Starch and sucrose metabolism in an organism or community that the file does not name
Subsystem of Model Exported from COBRA Toolbox (emilpaulitz/PCM), a genome-scale metabolic model of an organism or community that the file does not name. It holds 51 reactions and 24 genes.

1. trehalose-6-phosphate phosphohydrolase (R02778), EC 3.1.3.12
   H2O, water + alpha,alpha'-Trehalose 6-phosphate + 0.448197 prot_standard => Orthophosphate + 2 H+, proton + alpha,alpha-Trehalose  (chloroplast)
   Note: Imported from aragem model, gpr from Uniprot

2. G1P adenylyltransferase (AGPase_h_EXP_1), EC 2.7.7.27
   Adenosine 5-triphosphate + H+, proton + Glucose 1-phosphate + 0.208739 prot_G00021 + 0.227647 prot_G00536 => Diphosphate, Pyrophosphate + ADP-Glucose  (chloroplast)
   Genes: ATAre_1_1G14520 and ATAre_1_2G21030

3. UDPG pyrophosphorylase (reversible) (UGPase_h_REV), EC 2.7.7.9
   Diphosphate, Pyrophosphate + UDP-Glucose + 0.0365105 prot_G00680 => Uridine triphosphate + H+, proton + Glucose 1-phosphate  (chloroplast)
   Genes: ATAre_1_3G51000

4. UDPG pyrophosphorylase (UGPase_h), EC 2.7.7.9
   Uridine triphosphate + H+, proton + Glucose 1-phosphate + 0.0365105 prot_G00680 => Diphosphate, Pyrophosphate + UDP-Glucose  (chloroplast)
   Genes: ATAre_1_3G51000

5. UDP-glucose:glycogen 4-alpha-D-glucosyltransferase (R00292), EC 2.4.1.242
   UDP-Glucose + 1.21006 prot_G00368 + Starch, X+1 glucose units => Uridine diphosphate + H+, proton + Starch, X+2 glucose units  (chloroplast)
   Genes: ATAre_1_1G39020

6. UDP-glucose:D-fructose 2-alpha-D-glucosyltransferase (reversible) (R00806_REV), EC 2.4.1.13
   Uridine diphosphate + H+, proton + Sucrose + 0.647426 prot_Q00917 => UDP-Glucose + D-Fructose  (chloroplast)
   Genes: At5g49190
   Note: Evidence and GPR from Uniprot or BRENDA

7. UDP-glucose:glycogen 4-alpha-D-glucosyltransferase (R00292_2), EC 2.4.1.242
   UDP-Glucose + 1.21006 prot_G00368 + Starch, X+2 glucose units => Uridine diphosphate + H+, proton + Starch, X+3 glucose units  (chloroplast)
   Genes: ATAre_1_1G39020

8. G1P adenylyltransferase (AGPase_h_EXP_2), EC 2.7.7.27
   Adenosine 5-triphosphate + H+, proton + Glucose 1-phosphate + 0.208739 prot_G00021 + 0.225247 prot_G01278 => Diphosphate, Pyrophosphate + ADP-Glucose  (chloroplast)
   Genes: ATAre_1_1G14520 and ATAre_1_5G26650

9. ADP-glucose glucose-1-phosphohydrolase (R00951), EC 3.6.1.21
   H2O, water + ADP-Glucose + 1.50063 prot_Q9SZ63 => Adenosine 5-monophosphate + 2 H+, proton + Glucose 1-phosphate  (chloroplast)
   Genes: At4g11980
   Note: Imported from aragem model, gpr from Uniprot

10. G1P adenylyltransferase (AGPase_h_EXP_3), EC 2.7.7.27
   Adenosine 5-triphosphate + H+, proton + Glucose 1-phosphate + 0.227647 prot_G00536 + 0.220574 prot_G01296 => Diphosphate, Pyrophosphate + ADP-Glucose  (chloroplast)
   Genes: ATAre_1_2G21030 and ATAre_1_5G46480

11. starch synthase (StS_h1_EXP_1), EC 2.4.1.21
   H2O, water + ADP-Glucose + 0.0610711 prot_G00792 => Adenosine 5-diphosphate + H+, proton + Starch, X+1 glucose units  (chloroplast)
   Genes: ATAre_1_3G10200

12. G1P adenylyltransferase (AGPase_h_EXP_4), EC 2.7.7.27
   Adenosine 5-triphosphate + H+, proton + Glucose 1-phosphate + 0.225247 prot_G01278 + 0.220574 prot_G01296 => Diphosphate, Pyrophosphate + ADP-Glucose  (chloroplast)
   Genes: ATAre_1_5G26650 and ATAre_1_5G46480

13. starch synthase (StS_h1_EXP_2), EC 2.4.1.21
   H2O, water + ADP-Glucose + 0.0825993 prot_G00953 => Adenosine 5-diphosphate + H+, proton + Starch, X+1 glucose units  (chloroplast)
   Genes: ATAre_1_4G25430

14. G1P adenylyltransferase (AGPase_h_EXP_5), EC 2.7.7.27
   Adenosine 5-triphosphate + H+, proton + Glucose 1-phosphate + 0.208739 prot_G00021 + 0.268301 prot_P55230 => Diphosphate, Pyrophosphate + ADP-Glucose  (chloroplast)
   Genes: ATAre_1_1G14520 and At1g27680

15. starch synthase (StS_h1_EXP_3), EC 2.4.1.21
   H2O, water + ADP-Glucose + 0.0503178 prot_G01206 => Adenosine 5-diphosphate + H+, proton + Starch, X+1 glucose units  (chloroplast)
   Genes: ATAre_1_5G30830

16. G1P adenylyltransferase (AGPase_h_EXP_6), EC 2.7.7.27
   Adenosine 5-triphosphate + H+, proton + Glucose 1-phosphate + 0.220574 prot_G01296 + 0.268301 prot_P55230 => Diphosphate, Pyrophosphate + ADP-Glucose  (chloroplast)
   Genes: ATAre_1_5G46480 and At1g27680

17. starch synthase (StS_h2_EXP_1), EC 2.4.1.21
   ADP-Glucose + 0.0610711 prot_G00792 + Starch, X+1 glucose units => Adenosine 5-diphosphate + H+, proton + Starch, X+2 glucose units  (chloroplast)
   Genes: ATAre_1_3G10200

18. ATP:D-fructose 6-phosphotransferase (R00760), EC 2.7.1.1, 2.7.1.4
   Adenosine 5-triphosphate + H+, proton + D-Fructose + 0.00129479 prot_Q9C524 => Adenosine 5-diphosphate + D-Fructose 6-phosphate  (chloroplast)
   Genes: At1g66430

19. UDP-glucose:D-fructose-6-phosphate 2-alpha-D-glucosyltransferase (R00766), EC 2.4.1.14
   UDP-Glucose + D-Fructose 6-phosphate + 0.448197 prot_standard => Uridine diphosphate + H+, proton + Sucrose 6'-phosphate  (chloroplast)
   Note: Evidence and GPR from Uniprot or BRENDA

20. alpha-D-glucose 1,6-phosphomutase (R08639), EC 5.4.2.2
   2 H+, proton + Glucose 1-phosphate + 0.116747 prot_G01360 => D-Glucose 6-phosphate  (chloroplast)
   Genes: ATAre_1_5G49760

21. D-glucose-6-phosphate aldose-ketose-isomerase (R00771), EC 5.3.1.9
   D-Glucose 6-phosphate + 0.00563181 prot_G01040 => D-Fructose 6-phosphate  (chloroplast)
   Genes: ATAre_1_4G31250

22. D-glucose-6-phosphate aldose-ketose-isomerase (reversible) (R00771_REV), EC 5.3.1.9
   D-Fructose 6-phosphate + 0.0239568 prot_G01040 => D-Glucose 6-phosphate  (chloroplast)
   Genes: ATAre_1_4G31250

23. alpha-D-glucose 1,6-phosphomutase (reversible) (R08639_REV), EC 5.4.2.2
   D-Glucose 6-phosphate + 0.0396001 prot_G01360 => 2 H+, proton + Glucose 1-phosphate  (chloroplast)
   Genes: ATAre_1_5G49760

24. Phosphoglucomutase (reversible) (PGM_h_REV), EC 5.4.2.2
   Glucose 1-phosphate + 0.116747 prot_G01360 => beta-D-glucose 6-phosphate  (chloroplast)
   Genes: ATAre_1_5G49760

25. Phosphoglucomutase (PGM_h), EC 5.4.2.2
   beta-D-glucose 6-phosphate + 0.0396001 prot_G01360 => Glucose 1-phosphate  (chloroplast)
   Genes: ATAre_1_5G49760

26. 1,4-alpha-D-Glucan:orthophosphate alpha-D-glucosyltransferase (reversible) (R01821_2_REV), EC 3.2.1.1, 2.4.1.1
   Glucose 1-phosphate + 0.180486 prot_G00289 + Starch, X+2 glucose units => Orthophosphate + Starch, X+3 glucose units  (chloroplast)
   Genes: ATAre_1_1G61370

27. disproportionating enzyme (DPE11_h), EC 2.4.1.25
   0.0258515 prot_G01209 + 2 Starch, X+3 glucose units => Glucose + Starch, X+5 glucose units  (chloroplast)
   Genes: ATAre_1_5G62550

28. amylase (bAMY1_h_EXP_1), EC 3.2.1.1, 3.2.1.2
   H2O, water + 0.0184716 prot_G00289 + 0.0115862 prot_G00834 + Starch, X+5 glucose units => Maltose + Starch, X+3 glucose units  (chloroplast)
   Genes: ATAre_1_1G61370 and ATAre_1_3G32960

29. disproportionating enzyme (DPE12_h), EC 2.4.1.25
   Maltose + 11.5338 prot_G01209 + Starch, X+1 glucose units => Glucose + Starch, X+2 glucose units  (chloroplast)
   Genes: ATAre_1_5G62550

30. disproportionating enzyme (DPE13_h), EC 2.4.1.25
   Maltose + 11.5338 prot_G01209 + Starch, X+2 glucose units => Glucose + Starch, X+3 glucose units  (chloroplast)
   Genes: ATAre_1_5G62550

31. 1,4-alpha-D-Glucan:orthophosphate alpha-D-glucosyltransferase (R01821_2), EC 3.2.1.1, 2.4.1.1
   Orthophosphate + 0.277182 prot_G00289 + Starch, X+3 glucose units => Glucose 1-phosphate + Starch, X+2 glucose units  (chloroplast)
   Genes: ATAre_1_1G61370

32. (starch) phosphorylase (StP1_h), EC 3.2.1.1, 2.4.1.1
   Orthophosphate + 0.277182 prot_G00289 + 0.309883 prot_Q9SD76 + Starch, X+2 glucose units => Glucose 1-phosphate + Starch, X+1 glucose units  (chloroplast)
   Genes: ATAre_1_1G61370 and At3g46970

33. starch synthase (StS_h2_EXP_2), EC 2.4.1.21
   ADP-Glucose + 0.0825993 prot_G00953 + Starch, X+1 glucose units => Adenosine 5-diphosphate + H+, proton + Starch, X+2 glucose units  (chloroplast)
   Genes: ATAre_1_4G25430

34. starch synthase (StS_h3_EXP_1), EC 2.4.1.21
   ADP-Glucose + 0.0610711 prot_G00792 + Starch, X+2 glucose units => Adenosine 5-diphosphate + H+, proton + Starch, X+3 glucose units  (chloroplast)
   Genes: ATAre_1_3G10200

35. amylase (bAMY2_h_EXP_1), EC 3.2.1.1, 3.2.1.2
   H2O, water + 0.0184716 prot_G00289 + 0.0115862 prot_G00834 + Starch, X+3 glucose units => Maltose + Starch, X+1 glucose units  (chloroplast)
   Genes: ATAre_1_1G61370 and ATAre_1_3G32960

36. starch synthase (StS_h2_EXP_3), EC 2.4.1.21
   ADP-Glucose + 0.0503178 prot_G01206 + Starch, X+1 glucose units => Adenosine 5-diphosphate + H+, proton + Starch, X+2 glucose units  (chloroplast)
   Genes: ATAre_1_5G30830

37. starch synthase (StS_h3_EXP_2), EC 2.4.1.21
   ADP-Glucose + 0.0825993 prot_G00953 + Starch, X+2 glucose units => Adenosine 5-diphosphate + H+, proton + Starch, X+3 glucose units  (chloroplast)
   Genes: ATAre_1_4G25430

38. amylase (bAMY2_h_EXP_2), EC 3.2.1.1, 3.2.1.2
   H2O, water + 0.0184716 prot_G00289 + 0.0112177 prot_G01166 + Starch, X+3 glucose units => Maltose + Starch, X+1 glucose units  (chloroplast)
   Genes: ATAre_1_1G61370 and ATAre_1_4G10630

39. amylase (bAMY2_h_EXP_3), EC 3.2.1.1, 3.2.1.2
   H2O, water + 0.0184716 prot_G00289 + 0.0144462 prot_Q8L762 + Starch, X+3 glucose units => Maltose + Starch, X+1 glucose units  (chloroplast)
   Genes: ATAre_1_1G61370 and At2g32290

40. amylase (bAMY2_h_EXP_4), EC 3.2.1.1, 3.2.1.2
   H2O, water + 0.0184716 prot_G00289 + 0.0121664 prot_P25853 + Starch, X+3 glucose units => Maltose + Starch, X+1 glucose units  (chloroplast)
   Genes: ATAre_1_1G61370 and At4g15210

41. amylase (bAMY2_h_EXP_5), EC 3.2.1.1, 3.2.1.2
   H2O, water + 0.0184716 prot_G00289 + 0.0133145 prot_O23553 + Starch, X+3 glucose units => Maltose + Starch, X+1 glucose units  (chloroplast)
   Genes: ATAre_1_1G61370 and At4g17090

42. amylase (bAMY2_h_EXP_6), EC 3.2.1.1, 3.2.1.2
   H2O, water + 0.0184716 prot_G00289 + 0.0126478 prot_Q8VYW2 + Starch, X+3 glucose units => Maltose + Starch, X+1 glucose units  (chloroplast)
   Genes: ATAre_1_1G61370 and At5g18670

43. starch synthase (StS_h3_EXP_3), EC 2.4.1.21
   ADP-Glucose + 0.0503178 prot_G01206 + Starch, X+2 glucose units => Adenosine 5-diphosphate + H+, proton + Starch, X+3 glucose units  (chloroplast)
   Genes: ATAre_1_5G30830

44. amylase (bAMY1_h_EXP_2), EC 3.2.1.1, 3.2.1.2
   H2O, water + 0.0184716 prot_G00289 + 0.0112177 prot_G01166 + Starch, X+5 glucose units => Maltose + Starch, X+3 glucose units  (chloroplast)
   Genes: ATAre_1_1G61370 and ATAre_1_4G10630

45. amylase (bAMY1_h_EXP_3), EC 3.2.1.1, 3.2.1.2
   H2O, water + 0.0184716 prot_G00289 + 0.0144462 prot_Q8L762 + Starch, X+5 glucose units => Maltose + Starch, X+3 glucose units  (chloroplast)
   Genes: ATAre_1_1G61370 and At2g32290

46. amylase (bAMY1_h_EXP_4), EC 3.2.1.1, 3.2.1.2
   H2O, water + 0.0184716 prot_G00289 + 0.0121664 prot_P25853 + Starch, X+5 glucose units => Maltose + Starch, X+3 glucose units  (chloroplast)
   Genes: ATAre_1_1G61370 and At4g15210

47. amylase (bAMY1_h_EXP_5), EC 3.2.1.1, 3.2.1.2
   H2O, water + 0.0184716 prot_G00289 + 0.0133145 prot_O23553 + Starch, X+5 glucose units => Maltose + Starch, X+3 glucose units  (chloroplast)
   Genes: ATAre_1_1G61370 and At4g17090

48. amylase (bAMY1_h_EXP_6), EC 3.2.1.1, 3.2.1.2
   H2O, water + 0.0184716 prot_G00289 + 0.0126478 prot_Q8VYW2 + Starch, X+5 glucose units => Maltose + Starch, X+3 glucose units  (chloroplast)
   Genes: ATAre_1_1G61370 and At5g18670

49. sucrose-6F-phosphate phosphohydrolase (R00805), EC 3.1.3.24
   H2O, water + Sucrose 6'-phosphate + 0.448197 prot_standard => Orthophosphate + 2 H+, proton + Sucrose  (chloroplast)
   Note: Evidence and GPR from Uniprot or BRENDA

50. sucrose glucohydrolase (R00801), EC 3.2.1.10, 3.2.1.20, 3.2.1.26, 3.2.1.48
   H2O, water + Sucrose + 0.448197 prot_standard => Glucose + D-Fructose  (chloroplast)
   Note: Evidence and GPR from Uniprot or BRENDA

51. UDP-glucose:D-fructose 2-alpha-D-glucosyltransferase (R00806), EC 2.4.1.13
   UDP-Glucose + D-Fructose + 0.647426 prot_Q00917 => Uridine diphosphate + H+, proton + Sucrose  (chloroplast)
   Genes: At5g49190
   Note: Evidence and GPR from Uniprot or BRENDA